A KEGG organism pathway
Organism: Klebsiella variicola DX120E (Prokaryotes > Bacteria > Enterobacteria > Klebsiella)
The steps and any description are KEGG's general ones. This genome's genes are matched to them by orthology.

Reaction sequence 1:
1. GTP => 2,5-Diamino-6-(5-phospho-D-ribosylamino)pyrimidin-4(3H)-one. GTP + 4 H2O <=> Formate + 2,5-Diamino-6-(5-phospho-D-ribosylamino)pyrimidin-4(3H)-one + 2 Orthophosphate (R00425, EC 3.5.4.25). Catalysed by GTP cyclohydrolase II: KR75_18950.
2. 2,5-Diamino-6-(5-phospho-D-ribosylamino)pyrimidin-4(3H)-one => 5-Amino-6-(5'-phosphoribosylamino)uracil. 2,5-Diamino-6-(5-phospho-D-ribosylamino)pyrimidin-4(3H)-one + H2O <=> 5-Amino-6-(5'-phosphoribosylamino)uracil + Ammonia (R03459, EC 3.5.4.26). Catalysed by diaminohydroxyphosphoribosylaminopyrimidine deaminase / 5-amino-6-(5-phosphoribosylamino)uracil reductase: KR75_13655.
3. 5-Amino-6-(5'-phosphoribosylamino)uracil => 5-Amino-6-(5'-phospho-D-ribitylamino)uracil. 5-Amino-6-(5'-phospho-D-ribitylamino)uracil + NADP+ <=> 5-Amino-6-(5'-phosphoribosylamino)uracil + NADPH + H+ (R03458, EC 1.1.1.193). Catalysed by diaminohydroxyphosphoribosylaminopyrimidine deaminase / 5-amino-6-(5-phosphoribosylamino)uracil reductase: KR75_13655.
4. 5-Amino-6-(5'-phospho-D-ribitylamino)uracil => 5-Amino-6-(1-D-ribitylamino)uracil. 5-Amino-6-(5'-phospho-D-ribitylamino)uracil + H2O <=> 5-Amino-6-(1-D-ribitylamino)uracil + Orthophosphate (R07280, EC 3.1.3.104). Catalysed by FMN hydrolase / 5-amino-6-(5-phospho-D-ribitylamino)uracil phosphatase: KR75_16340; FMN hydrolase / 5-amino-6-(5-phospho-D-ribitylamino)uracil phosphatase: KR75_09090.
5. New starting compound: D-Ribulose 5-phosphate => L-3,4-Dihydroxybutan-2-one 4-phosphate. D-Ribulose 5-phosphate <=> L-3,4-Dihydroxybutan-2-one 4-phosphate + Formate (R07281, EC 4.1.99.12). Catalysed by 3,4-dihydroxy 2-butanone 4-phosphate synthase: KR75_04800.
6. 5-Amino-6-(1-D-ribitylamino)uracil + L-3,4-Dihydroxybutan-2-one 4-phosphate => 6,7-Dimethyl-8-(D-ribityl)lumazine. 5-Amino-6-(1-D-ribitylamino)uracil + L-3,4-Dihydroxybutan-2-one 4-phosphate <=> 6,7-Dimethyl-8-(D-ribityl)lumazine + 2 H2O + Orthophosphate (R04457, EC 2.5.1.78). Catalysed by 6,7-dimethyl-8-ribityllumazine synthase: KR75_13660.
7. 6,7-Dimethyl-8-(D-ribityl)lumazine => Riboflavin. 2 6,7-Dimethyl-8-(D-ribityl)lumazine <=> Riboflavin + 5-Amino-6-(1-D-ribitylamino)uracil (R00066, EC 2.5.1.9). Catalysed by riboflavin synthase: KR75_22825.
8. Riboflavin => FMN. ATP + Riboflavin <=> ADP + FMN (R00549, EC 2.7.1.26). Catalysed by riboflavin kinase / FMN adenylyltransferase: KR75_11900.
9. FMN => FAD. ATP + FMN <=> Diphosphate + FAD (R00161, EC 2.7.7.2). Catalysed by riboflavin kinase / FMN adenylyltransferase: KR75_11900.

Further reactions:
  FMN => Riboflavin. FMN + H2O <=> Riboflavin + Orthophosphate (R00548, EC 3.1.3.102, 3.1.3.2). Catalysed by 4-phytase / acid phosphatase: KR75_15065; acid phosphatase (class B): KR75_09730; acid phosphatase (class A): KR75_18605; FMN hydrolase / 5-amino-6-(5-phospho-D-ribitylamino)uracil phosphatase: KR75_16340; FMN hydrolase / 5-amino-6-(5-phospho-D-ribitylamino)uracil phosphatase: KR75_09090.
  Riboflavin => Reduced riboflavin. Reduced riboflavin + NADP+ <=> Riboflavin + NADPH + H+ (R05707, EC 1.5.1.41). Catalysed by NAD(P)H-flavin reductase: KR75_09225.
  FMN => Reduced FMN. Reduced FMN + NAD+ <=> FMN + NADH + H+ (R05705, EC 1.5.1.36, 1.5.1.41). Catalysed by flavin reductase (NADH): KR75_11400; NAD(P)H-flavin reductase: KR75_09225.
  Dimethylallyl phosphate + Reduced FMN => Prenylated FMNH2. Dimethylallyl phosphate + Reduced FMN <=> Prenylated FMNH2 + Orthophosphate (R11225, EC 2.5.1.129). Catalysed by flavin prenyltransferase: KR75_01025, KR75_03120.
  FMN => Reduced FMN. Reduced FMN + NADP+ <=> FMN + NADPH + H+ (R05706, EC 1.5.1.38). Catalysed by FMN reductase: KR75_17005.
  Riboflavin => Reduced riboflavin. Reduced riboflavin + NAD+ <=> Riboflavin + NADH + H+ (R09750, EC 1.5.1.36, 1.5.1.41). Catalysed by flavin reductase (NADH): KR75_11400; NAD(P)H-flavin reductase: KR75_09225.
  FAD => FADH2. FADH2 + NAD+ <=> FAD + NADH + H+ (R09748, EC 1.5.1.36). Catalysed by flavin reductase (NADH): KR75_11400.
  Dimethylallyl diphosphate => Dimethylallyl phosphate. Dimethylallyl diphosphate + H2O <=> Dimethylallyl phosphate + Orthophosphate (R12896, EC 3.6.1.-). Catalysed by ADP-ribose diphosphatase: KR75_04770, KR75_07760; phosphatase NudJ: KR75_17845.
  Prenol => Dimethylallyl phosphate. Prenol + ATP <=> Dimethylallyl phosphate + ADP (R12897, EC 2.7.1.-). Catalysed by hydroxyethylthiazole kinase: KR75_00200.

Compounds on the reference map, across all species:
FAD; GTP; FMN; D-Ribulose 5-phosphate; Dimethylallyl diphosphate; Riboflavin; Ribitol; Reduced riboflavin; 5-Amino-6-(5'-phosphoribosylamino)uracil; 2,5-Diamino-6-(5-phospho-D-ribosylamino)pyrimidin-4(3H)-one; FADH2; Prenol; Lumichrome; Reduced FMN; Dimethylbenzimidazole; 6,7-Dimethyl-8-(D-ribityl)lumazine; 5-Amino-6-(5'-phospho-D-ribitylamino)uracil; 5-Amino-6-(1-D-ribitylamino)uracil; 7-Hydroxy-6-methyl-8-ribityllumazine; L-3,4-Dihydroxybutan-2-one 4-phosphate; 2-Amino-5-formylamino-6-(5-phospho-D-ribosylamino)pyrimidin-4(3H)-one; 2,5-Diamino-6-(5-phospho-D-ribitylamino)pyrimidin-4(3H)-one; Dimethylallyl phosphate; Prenylated FMNH2

This pathway is Riboflavin metabolism - Klebsiella variicola DX120E.
KEGG pathway kvd00740
Class: Metabolism > Metabolism of cofactors and vitamins

Modules complete in this genome:
  Riboflavin biosynthesis, plants and bacteria, GTP => riboflavin/FMN/FAD (M00125)

Related pathways:
  Pentose phosphate pathway; Pentose and glucuronate interconversions; Purine metabolism; Porphyrin metabolism; Terpenoid backbone biosynthesis
